SRR9222105.asm1 (Gibbons-Lab/2021_microbiome_course_data): Transport, extracellular
Organism: an organism or community that the file does not name
30 reactions and 46 genes.
The model file names no subsystems; reactions are grouped by the subsystem or pathway that their identifiers have in BiGG, VMH, KEGG or MetaCyc, so a group may be only a fragment of its pathway.

reaction | equation | compartment | EC | gene rule | PMID
ACALDt: Acetaldehyde reversible transport | Acetaldehyde [extracellular space] ⇌ Acetaldehyde [cytosol] | several | - | none (spontaneous) | -
ACMANApts: N-acetyl-D-mannosamine transport via PTS | N-Acetyl-D-mannosamine [extracellular space] + Phosphoenolpyruvate [cytosol] → N-Acetyl-D-mannosamine 6-phosphate [cytosol] + Pyruvate [cytosol] | several | - | k141_61_84 or (k141_35_44 and k141_43_26) | -
ALAt2r: L alanine reversible transport via proton symport | L-Alanine [extracellular space] + H+ [extracellular space] → L-Alanine [cytosol] + H+ [cytosol] | several | - | k141_47_24 or k141_61_10 | -
ALAt4: Alanine-Sodium symporter | L-Alanine [extracellular space] + Sodium [extracellular space] → L-Alanine [cytosol] + Sodium [cytosol] | several | - | k141_36_30 or k141_47_24 or k141_52_10 or k141_61_10 | -
ASNt4: L-asparagine transport in via sodium symport | L-Asparagine [extracellular space] + Sodium [extracellular space] → L-Asparagine [cytosol] + Sodium [cytosol] | several | - | k141_36_30 or k141_52_10 | -
BZt: Benzoate transport (diffusion) | Benzoate [extracellular space] ⇌ Benzoate [cytosol] | several | - | none (spontaneous) | -
CAATPS | ATP [cytosol] + 2 Calcium [cytosol] + H2O [cytosol] → ADP [cytosol] + 2 Calcium [extracellular space] + H+ [extracellular space] + Phosphate [cytosol] | several | - | k141_30_208 | -
CO2t: CO2 transporter via diffusion | CO2 [extracellular space] ⇌ CO2 [cytosol] | several | - | none (spontaneous) | -
DCYTt2: Deoxycytidine transport in via proton symport | Deoxycytidine [extracellular space] + H+ [extracellular space] → Deoxycytidine [cytosol] + H+ [cytosol] | several | - | - | -
DRIBabc: Deoxyribose transport via ABC system | ATP [cytosol] + Deoxyribose [extracellular space] + H2O [cytosol] → ADP [cytosol] + Deoxyribose [cytosol] + H+ [cytosol] + Phosphate [cytosol] | several | - | k141_30_250 and k141_47_52 | -
ETHAt: Ethanolamine transport via diffusion  extracellular | Ethanolamine [extracellular space] ⇌ Ethanolamine [cytosol] | several | - | - | -
FE2t: Iron  II  transport | Fe2+ [extracellular space] → Fe2+ [cytosol] | several | - | k141_10_106 or k141_28_67 or k141_30_325 or k141_37_69 or k141_4_2 or k141_4_3 or k141_4_4 or k141_61_6 | -
FRUpts2: Fructose transport via PEP:Pyr PTS (f6p generating) | D-Fructose [extracellular space] + Phosphoenolpyruvate [cytosol] → D-Fructose 6-phosphate [cytosol] + Pyruvate [cytosol] | several | - | k141_28_22 or k141_61_40 or (k141_42_89 and k141_42_90) or (k141_23_17 and k141_23_18 and k141_23_19) or (k141_23_19 and k141_28_22 and k141_4_65) or (k141_23_17 and k141_44_35 and k141_44_37 and k141_54_10) or (k141_42_42 and k141_44_37 and k141_4_86 and k141_5_87) or (k141_4_83 and k141_4_84 and k141_4_85 and k141_4_86) | -
GLYt2r: Glycine reversible transport via proton symport | Glycine [extracellular space] + H+ [extracellular space] → Glycine [cytosol] + H+ [cytosol] | several | - | k141_47_24 or k141_61_10 | -
GLYt4: Glycine transport via sodium symport | Glycine [extracellular space] + Sodium [extracellular space] → Glycine [cytosol] + Sodium [cytosol] | several | - | k141_36_30 or k141_52_10 or k141_61_10 | -
GTHOXti: Oxidized glutathione irreversible uniport | Oxidized glutathione [extracellular space] → Oxidized glutathione [cytosol] | several | - | k141_30_311 | -
GTHRDt2: Glutathione transport | Reduced glutathione [cytosol] → Reduced glutathione [extracellular space] | several | - | k141_30_311 | -
GUAt: Guanine transport | Guanine [extracellular space] ⇌ Guanine [cytosol] | several | - | k141_15_58 | -
GUAt2r: Guanine reversible transport via proton symport | Guanine [extracellular space] + H+ [extracellular space] → Guanine [cytosol] + H+ [cytosol] | several | - | k141_61_154 | -
H2Ot: H2O transport via diffusion | H2O [extracellular space] ⇌ H2O [cytosol] | several | - | none (spontaneous) | -
HXANt2r: Hypoxanthine reversible transport via proton symport | H+ [extracellular space] + Hypoxanthine [extracellular space] → H+ [cytosol] + Hypoxanthine [cytosol] | several | - | k141_61_154 | -
Kt2r: Potassium reversible transport  via proton symport | H+ [extracellular space] + Potassium [extracellular space] → H+ [cytosol] + Potassium [cytosol] | several | - | k141_15_107 or (k141_15_106 and k141_15_107) | -
MALTTTRabc: Maltotetraose transport via ABC system | ATP [cytosol] + H2O [cytosol] + Maltotetraose [extracellular space] → ADP [cytosol] + H+ [cytosol] + Maltotetraose [cytosol] + Phosphate [cytosol] | several | 3.6.3 | k141_56_52 | -
NAt3_1: Sodium proton antiporter  HNA is 11 | H+ [extracellular space] + Sodium [cytosol] → H+ [cytosol] + Sodium [extracellular space] | several | - | k141_41_53 | -
NMNTP: Nmntp | H+ [extracellular space] + NMN [extracellular space] → H+ [cytosol] + NMN [cytosol] | several | - | - | -
NOt: NO transport (diffusion) | Nitric oxide [extracellular space] ⇌ Nitric oxide [cytosol] | several | - | - | -
SPMDt3i: Spermidine transport in via proton antiport | H+ [extracellular space] + Spermidine [cytosol] → H+ [cytosol] + Spermidine [extracellular space] | several | - | - | -
THYMt: Thymine reversible transport via facilated diffusion | Thymine [extracellular space] ⇌ Thymine [cytosol] | several | - | k141_15_58 | -
URAt: Uracil transport via facilated diffusion | Uracil [extracellular space] ⇌ Uracil [cytosol] | several | - | k141_15_58 | -
XYLt: D xylose reversible transport | D-Xylose [extracellular space] ⇌ D-Xylose [cytosol] | several | - | k141_61_24 and k141_61_26 and k141_61_27 and k141_61_28 | -